One subsystem of P2_F11 (Mvgnu/glyclact), a genome-scale metabolic model of an organism or community that the file does not name: 10 reactions and 19 genes.
The model file names no subsystems; reactions are grouped by the subsystem or pathway that their identifiers have in BiGG, VMH, KEGG or MetaCyc, so a group may be only a fragment of its pathway.

- L-Alanine <=> D-Alanine in the cytosol. Alanine racemase (EC 5.1.1.1), encoded by PLHLHKII_00980 or PLHLHKII_02537 or PLHLHKII_03822 or PLHLHKII_04289.
- D-Alanine + FAD + H2O => FADH2 + Ammonium + Pyruvate in the cytosol. D-Amino acid dehydrogenase (EC 1.4.99.1), encoded by PLHLHKII_02538.
- 2-Oxoglutarate + L-Alanine <=> L-Glutamate + Pyruvate in the cytosol. L-alanine transaminase (EC 2.6.1.2), encoded by PLHLHKII_02175 or PLHLHKII_02240.
- 2-Oxoglutarate + L-Aspartate <=> L-Glutamate + Oxaloacetate in the cytosol. Aspartate transaminase (EC 2.6.1.1), encoded by PLHLHKII_00904 or PLHLHKII_01295 or PLHLHKII_04290.
- L-Asparagine + H2O => L-Aspartate + Ammonium in the periplasm. L-asparaginase (EC 3.5.1.1, 3.5.1.38, 3.5.5.4), encoded by PLHLHKII_03814.
- D-Aspartate <=> L-Aspartate in the cytosol. Aspartate racemase (EC 5.1.1.13), encoded by PLHLHKII_02359 or PLHLHKII_03921.
- L-Aspartate + ATP + L-Glutamine + H2O => AMP + L-Asparagine + L-Glutamate + H+ + Diphosphate in the cytosol. Asparagine synthase (glutamine-hydrolysing) (EC 6.3.5.4), encoded by PLHLHKII_01227.
- L-Asparagine + H2O => L-Aspartate + Ammonium in the cytosol. L-asparaginase (EC 3.5.1.1, 3.5.1.38, 3.5.5.4), encoded by PLHLHKII_00602 or PLHLHKII_01032 or PLHLHKII_02185.
- L-Aspartate + ATP + Ammonium => AMP + L-Asparagine + H+ + Diphosphate in the cytosol. Asparagine synthetase (EC 6.3.1.1, 6.3.5.4), encoded by PLHLHKII_01227 or PLHLHKII_01752.
- L-Aspartate => Fumarate + Ammonium in the cytosol. L-aspartase (EC 4.3.1.1), encoded by PLHLHKII_04737.

Genes: PLHLHKII_00980, PLHLHKII_02537, PLHLHKII_03822, PLHLHKII_04289, PLHLHKII_02175, PLHLHKII_02240, PLHLHKII_00602, PLHLHKII_01032, PLHLHKII_02185, PLHLHKII_03814, PLHLHKII_01227, PLHLHKII_01752, PLHLHKII_02359, PLHLHKII_03921, PLHLHKII_04737, PLHLHKII_00904, PLHLHKII_01295, PLHLHKII_04290, PLHLHKII_02538

Subsystem: Alanine and Aspartate Metabolism